Dechloromonas_aromatica_RCB_SEED_model (elenagasl/regolith-fertilization-models): Zeatin biosynthesis
Organism: Dechloromonas aromatica RCB
3 reactions and 2 genes.
The model file names no subsystems; reactions are grouped by the subsystem or pathway that their identifiers have in BiGG, VMH, KEGG or MetaCyc, so a group may be only a fragment of its pathway.

reaction | equation | compartment | EC | gene rule | PMID
rxn01528_c0: UDP-D-xylose:zeatin O-beta-D-xylosyltransferase | UDP-xylose + Zeatin ⇌ UDP + O-beta-D-Xyloxylzeatin | cytosol_0 | 2.4.2.40 | fig|159087.6.peg.1723 | -
rxn07841_c0: 2-Isopentenyl-diphosphate:ATP delta2-isopentenyltransferase | ATP + DMAPP ⇌ PPi + H+ + Isopentenyl-ATP | cytosol_0 | 2.5.1.-, 2.5.1.112 | fig|159087.6.peg.944 | -
rxn07842_c0: 2-Isopentenyl-diphosphate:ADP delta2-isopentenyltransferase | ADP + DMAPP ⇌ PPi + H+ + Isopentenyl-ADP | cytosol_0 | 2.5.1.-, 2.5.1.112 | fig|159087.6.peg.944 | -

Genes: fig|159087.6.peg.1723, fig|159087.6.peg.944